One subsystem of iAB_RBC_283_20260219_2736 (ranaabarghout/kinGEMs), a genome-scale metabolic model of an organism or community that the file does not name: 4 reactions and 10 genes.
The model file names no subsystems; reactions are grouped by the subsystem or pathway that their identifiers have in BiGG, VMH, KEGG or MetaCyc, so a group may be only a fragment of its pathway.

1. D sorbitol reductase, EC 1.1.1.72, 1.1.1.19, 1.1.1.21, 1.1.1.2
   D-Glucose + H+ + NADPH => NADP+ + D-Sorbitol  (cytosol)
   Genes: AKR7A2 [Akr7a2_AT1] or AKR1A1 [Akr1a1_AT1] or AKR1A1 [Akr1a1_AT2] or AKR1B1 [Akr1b1_AT1]

2. D sorbitol dehydrogenase  D fructose producing, EC 1.1.1.14, 1.1.1.15
   NAD+ + D-Sorbitol => D-Fructose + H+ + NADH  (cytosol)
   Genes: SORD [Sord_AT1]

3. Fructose 2 6 bisphosphate 2 phosphatase, EC 3.1.3.46
   D Fructose 2 6 bisphosphate + H2O => D-Fructose 6-phosphate + Phosphate  (cytosol)
   Genes: PFKFB4 [Pfkfb4_AT1] or PFKFB1 [Pfkfb1_AT1] or PFKFB3 [Pfkfb3_AT1] or PFKFB2 [Pfkfb2_AT1] or FBP2 [Fbp2_AT1] or FBP1 [Fbp1_AT1]

4. 6 phosphofructo 2 kinase, EC 2.7.1.105
   ATP + D-Fructose 6-phosphate => ADP + D Fructose 2 6 bisphosphate + H+  (cytosol)
   Genes: PFKFB1 [Pfkfb1_AT1] or PFKFB4 [Pfkfb4_AT1] or PFKFB3 [Pfkfb3_AT1] or PFKFB2 [Pfkfb2_AT1]

Subsystem: Fructose and mannose metabolism